One subsystem of TBE6-bin-05 (celawson87/reverseEcology), a genome-scale metabolic model of an organism or community that the file does not name: 3 reactions and 3 genes.
The model file names no subsystems; reactions are grouped by the subsystem or pathway that their identifiers have in BiGG, VMH, KEGG or MetaCyc, so a group may be only a fragment of its pathway.

1. beta-D-Galactosyl-1,4-beta-D-glucosylceramide galactohydrolase, EC 3.2.1.23
   H2O + LacCer <-> Galactose + Glucocerebroside  (cytosol)
   Genes: TBE6-bin-05_CDS_1983

2. beta-D-Galactosyl-1,4-beta-D-glucosylceramide galactohydrolase, EC 3.2.1.23
   H2O + LacCer <-> beta D-Galactose + Glucocerebroside  (cytosol)
   Genes: TBE6-bin-05_CDS_1983

3. Acylneuraminyl hydrolase, EC 3.2.1.18
   Neu5Ac + Cerebroside <-> H2O + GM4  (cytosol)
   Genes: TBE6-bin-05_CDS_1685 or TBE6-bin-05_CDS_2043

Subsystem: Sphingolipid metabolism